A KEGG organism pathway
Organism: Carnobacterium sp. PL17GRE32 (Prokaryotes > Bacteria > Bacilli > Carnobacterium)
The steps and any description are KEGG's general ones. This genome's genes are matched to them by orthology.

[Reactions]
- (S)-3-Hydroxyhexadecanoyl-CoA <=> 3-Oxopalmitoyl-CoA. (S)-3-Hydroxyhexadecanoyl-CoA + NAD+ <=> 3-Oxopalmitoyl-CoA + NADH + H+ (R04737, EC 1.1.1.35). Catalysed by 3-hydroxyacyl-CoA dehydrogenase: FPV25_02845.
- 3-Oxopalmitoyl-CoA <=> Tetradecanoyl-CoA + Acetyl-CoA. Tetradecanoyl-CoA + Acetyl-CoA <=> CoA + 3-Oxopalmitoyl-CoA (R03991, EC 2.3.1.16). Catalysed by acetyl-CoA acyltransferase: FPV25_02850.
- (S)-3-Hydroxytetradecanoyl-CoA <=> 3-Oxotetradecanoyl-CoA. (S)-3-Hydroxytetradecanoyl-CoA + NAD+ <=> 3-Oxotetradecanoyl-CoA + NADH (R04739, EC 1.1.1.35). Catalysed by 3-hydroxyacyl-CoA dehydrogenase: FPV25_02845.
- 3-Oxotetradecanoyl-CoA <=> Lauroyl-CoA + Acetyl-CoA. Lauroyl-CoA + Acetyl-CoA <=> CoA + 3-Oxotetradecanoyl-CoA (R03858, EC 2.3.1.16). Catalysed by acetyl-CoA acyltransferase: FPV25_02850.
- (S)-3-Hydroxydodecanoyl-CoA <=> 3-Oxododecanoyl-CoA. (S)-3-Hydroxydodecanoyl-CoA + NAD+ <=> 3-Oxododecanoyl-CoA + NADH + H+ (R04741, EC 1.1.1.35). Catalysed by 3-hydroxyacyl-CoA dehydrogenase: FPV25_02845.
- 3-Oxododecanoyl-CoA <=> Decanoyl-CoA + Acetyl-CoA. Decanoyl-CoA + Acetyl-CoA <=> CoA + 3-Oxododecanoyl-CoA (R04742, EC 2.3.1.16). Catalysed by acetyl-CoA acyltransferase: FPV25_02850.
- (S)-Hydroxydecanoyl-CoA <=> 3-Oxodecanoyl-CoA. (S)-Hydroxydecanoyl-CoA + NAD+ <=> 3-Oxodecanoyl-CoA + NADH + H+ (R04743, EC 1.1.1.35). Catalysed by 3-hydroxyacyl-CoA dehydrogenase: FPV25_02845.
- 3-Oxodecanoyl-CoA <=> Octanoyl-CoA + Acetyl-CoA. Octanoyl-CoA + Acetyl-CoA <=> CoA + 3-Oxodecanoyl-CoA (R03778, EC 2.3.1.16). Catalysed by acetyl-CoA acyltransferase: FPV25_02850.
- (S)-3-Hydroxyoctanoyl-CoA <=> 3-Oxooctanoyl-CoA. (S)-3-Hydroxyoctanoyl-CoA + NAD+ <=> 3-Oxooctanoyl-CoA + NADH + H+ (R04745, EC 1.1.1.35). Catalysed by 3-hydroxyacyl-CoA dehydrogenase: FPV25_02845.
- 3-Oxooctanoyl-CoA <=> Hexanoyl-CoA + Acetyl-CoA. Hexanoyl-CoA + Acetyl-CoA <=> CoA + 3-Oxooctanoyl-CoA (R04747, EC 2.3.1.16). Catalysed by acetyl-CoA acyltransferase: FPV25_02850.
- (S)-Hydroxyhexanoyl-CoA <=> 3-Oxohexanoyl-CoA. (S)-Hydroxyhexanoyl-CoA + NAD+ <=> 3-Oxohexanoyl-CoA + NADH + H+ (R04748, EC 1.1.1.35). Catalysed by 3-hydroxyacyl-CoA dehydrogenase: FPV25_02845.
- 3-Oxohexanoyl-CoA <=> Butanoyl-CoA + Acetyl-CoA. Acetyl-CoA + Butanoyl-CoA <=> CoA + 3-Oxohexanoyl-CoA (R01177, EC 2.3.1.16, 2.3.1.9). Catalysed by acetyl-CoA C-acetyltransferase: FPV25_00760, FPV25_04360; acetyl-CoA acyltransferase: FPV25_02850.
- (S)-3-Hydroxybutanoyl-CoA <=> Acetoacetyl-CoA. (S)-3-Hydroxybutanoyl-CoA + NAD+ <=> Acetoacetyl-CoA + NADH + H+ (R01975, EC 1.1.1.35). Catalysed by 3-hydroxyacyl-CoA dehydrogenase: FPV25_02845.
- Acetoacetyl-CoA <=> Acetyl-CoA. 2 Acetyl-CoA <=> CoA + Acetoacetyl-CoA (R00238, EC 2.3.1.16, 2.3.1.9). Catalysed by acetyl-CoA C-acetyltransferase: FPV25_00760, FPV25_04360; acetyl-CoA acyltransferase: FPV25_02850.
- Hexadecanoic acid <=> Palmitoyl-CoA. ATP + Hexadecanoic acid + CoA <=> AMP + Palmitoyl-CoA + Diphosphate (R01280, EC 6.2.1.3). Catalysed by long-chain-fatty-acid---CoA ligase: FPV25_02835.
- Glutaryl-CoA => Crotonoyl-CoA. Glutaryl-CoA + FAD <=> FADH2 + Crotonoyl-CoA + CO2 (R02487, EC 1.3.8.6). Catalysed by glutaryl-CoA dehydrogenase: FPV25_02840, FPV25_02870.
- Primary alcohol <=> Aldehyde. Primary alcohol + NAD+ <=> Aldehyde + NADH + H+ (R00623, EC 1.1.1.1). Catalysed by S-(hydroxymethyl)glutathione dehydrogenase / alcohol dehydrogenase: FPV25_00180, FPV25_02815.
- Aldehyde <=> Fatty acid. Aldehyde + NAD+ + H2O <=> Fatty acid + NADH + H+ (R00631, EC 1.2.1.3). Catalysed by aldehyde dehydrogenase (NAD+): FPV25_07320.

The pathway described above: Fatty acid degradation - Carnobacterium sp. PL17GRE32
KEGG pathway carn00071
Class: Metabolism > Lipid metabolism

[Modules complete in this genome]
- beta-Oxidation, acyl-CoA synthesis (M00086)
